1703345.0 (lanl/friendlyNets): Nicotinate and nicotinamide metabolism
Organism: Niastella vici
16 reactions and 19 genes.
The model file names no subsystems; reactions are grouped by the subsystem or pathway that their identifiers have in BiGG, VMH, KEGG or MetaCyc, so a group may be only a fragment of its pathway.

1. NADPH:NAD+ oxidoreductase (B-specific) (rxn00083_c0), EC 1.6.1.1, 1.6.1.2, 1.6.1.3
   NAD + NADPH <=> NADH + NADP  (cytosol)
   Genes: WP_081145996.1 or WP_081145998.1 or WP_081145997.1

2. ATP:NAD+ 2'-phosphotransferase (rxn00077_c0), EC 2.7.1.23
   ATP + NAD => NADP + ADP + H+  (cytosol)
   Genes: WP_081144743.1

3. L-aspartate:oxygen oxidoreductase (rxn00338_c0), EC 1.4.3.16
   O2 + L-Aspartate => H2O2 + H+ + Iminoaspartate  (cytosol)
   Genes: WP_081144662.1

4. glycerone phosphate:iminosuccinate alkyltransferase (cyclizing) (rxn02988_c0), EC 2.5.1.72
   Glycerone-phosphate + Iminoaspartate => Quinolinate + 2 H2O + Phosphate  (cytosol)
   Genes: WP_081145006.1

5. Nicotinate-nucleotide:pyrophosphate phosphoribosyltransferase (carboxylating) (rxn02402_c0), EC 2.4.2.19
   H+ + PRPP + Quinolinate => CO2 + PPi + Nicotinate ribonucleotide  (cytosol)
   Genes: WP_081145132.1

6. Nicotinate D-ribonucleotide phosphohydrolase (rxn02400_c0), EC 3.1.3.5
   Nicotinate ribonucleotide + H2O => Nicotinate D-ribonucleoside + Phosphate  (cytosol)
   Genes: WP_081146017.1 or WP_081152866.1 or WP_081146938.1 or WP_081155214.1

7. Nicotinate D-ribonucleoside:orthophosphate ribosyltransferase (rxn01647_c0), EC 2.4.2.1
   Phosphate + Nicotinate D-ribonucleoside <=> Niacin + H+ + Ribose 1-phosphate  (cytosol)
   Genes: WP_081148043.1 or WP_143774202.1 or WP_081147786.1

8. Nicotinate D-ribonucleotide:diphosphate phosphoribosyltransferase (rxn01265_c0), EC 2.4.2.11
   PRPP + Niacin => PPi + Nicotinate ribonucleotide  (cytosol)

9. Nicotinamide-D-ribonucleotide amidohydrolase (rxn01669_c0), EC 3.5.1.42
   H2O + Nicotinamide ribonucleotide <=> NH3 + Nicotinate ribonucleotide  (cytosol)
   Genes: WP_081147947.1

10. ATP:nicotinamide-nucleotide adenylyltransferase (rxn02155_c0), EC 2.7.7.1, 2.7.7.18
   ATP + Nicotinate ribonucleotide <=> Deamido-NAD + PPi  (cytosol)
   Genes: WP_081145013.1

11. deamido-NAD+:ammonia ligase (AMP-forming) (rxn00138_c0), EC 6.3.1.5, 6.3.5.1
   ATP + NH3 + Deamido-NAD => NAD + PPi + AMP + 2 H+  (cytosol)
   Genes: WP_081146741.1

12. N-Ribosylnicotinamide:orthophosphate ribosyltransferase (rxn01646_c0), EC 2.4.2.1
   Phosphate + N-Ribosylnicotinamide <=> H+ + Nicotinamide + Ribose 1-phosphate  (cytosol)
   Genes: WP_081148043.1 or WP_143774202.1 or WP_081147786.1

13. nicotinamide-D-ribonucleotide:diphosphate phospho-alpha-D-ribosyltransferase (rxn00941_c0), EC 2.4.2.12
   PPi + Nicotinamide ribonucleotide <=> Nicotinamide + PRPP  (cytosol)
   Genes: WP_081145804.1

14. Nicotinamide ribonucleotide phosphohydrolase (rxn01670_c0), EC 3.1.3.5
   H2O + Nicotinamide ribonucleotide => N-Ribosylnicotinamide + Phosphate  (cytosol)
   Genes: WP_081146017.1 or WP_081152866.1 or WP_081146938.1

15. ATP:N-ribosylnicotinamide 5'-phosphotransferase (rxn01671_c0), EC 2.7.1.22
   ATP + N-Ribosylnicotinamide => ADP + H+ + Nicotinamide ribonucleotide  (cytosol)
   Genes: WP_081145166.1

16. ATP:nicotinamide-nucleotide adenylyltransferase (rxn00105_c0), EC 2.7.7.1, 2.7.7.18
   ATP + Nicotinamide ribonucleotide => NAD + PPi  (cytosol)
   Genes: WP_081145013.1

Genes: WP_081145006.1, WP_081146017.1, WP_081152866.1, WP_081146938.1, WP_081155214.1, WP_081147947.1, WP_081145132.1, WP_081145804.1, WP_081145013.1, WP_081148043.1, WP_143774202.1, WP_081147786.1, WP_081145996.1, WP_081145998.1, WP_081145997.1, WP_081145166.1, WP_081144743.1, WP_081144662.1, WP_081146741.1